EMBL GEMs Veillonella montpellierensis DSM 17217: Transport
Organism: Veillonella montpellierensis DSM 17217
55 reactions and 50 genes.
The model file names no subsystems; reactions are grouped by the subsystem or pathway that their identifiers have in BiGG, VMH, KEGG or MetaCyc, so a group may be only a fragment of its pathway.

1. 2 Phosphoglycolate transport inout via proton symport
   H+ [extracellular space] + 2-Phosphoglycolate [extracellular space] <-> 2-Phosphoglycolate [cytosol] + H+ [cytosol]

2. 4 aminobenzoate extracellular to cytosol
   4-Aminobenzoate [extracellular space] <-> 4-Aminobenzoate [cytosol]

3. Agmatine/putrescine antiporter (periplasm)
   Putrescine [cytosol] + Agmatine [periplasm] <-> Agmatine [cytosol] + Putrescine [periplasm]
   Genes: WP_028256956.1

4. L asparagine reversible transport via proton symport
   L-Asparagine [extracellular space] + H+ [extracellular space] <-> L-Asparagine [cytosol] + H+ [cytosol]
   Genes: WP_028258067.1

5. Cadmium transport out via ABC system, EC 3.6.3.46
   ATP [cytosol] + Cadmium [cytosol] + H2O [cytosol] -> ADP [cytosol] + H+ [cytosol] + Phosphate [cytosol] + Cadmium [extracellular space]
   Genes: WP_028257641.1 or WP_071838031.1

6. Citrate transport in via Ca complex
   Calcium [extracellular space] + Citrate [extracellular space] + H+ [extracellular space] -> Calcium [cytosol] + Citrate [cytosol] + H+ [cytosol]

7. Citrate transport in via Zn complex
   Citrate [extracellular space] + H+ [extracellular space] + Zinc [extracellular space] -> Citrate [cytosol] + H+ [cytosol] + Zinc [cytosol]

8. Cobalt transport via ABC system
   ATP [cytosol] + H2O [cytosol] + Co2+ [extracellular space] -> ADP [cytosol] + Co2+ [cytosol] + H+ [cytosol] + Phosphate [cytosol]
   Genes: (WP_028257366.1 and WP_028257367.1 and WP_028257368.1) or (WP_028257581.1 and WP_028257582.1 and WP_081658400.1)

9. Cys Gly transport in via symport
   Cys-Gly [extracellular space] + H+ [extracellular space] -> Cys-Gly [cytosol] + H+ [cytosol]

10. D-alanine transport via proton symport
   D-Alanine [extracellular space] + H+ [extracellular space] <-> D-Alanine [cytosol] + H+ [cytosol]
   Genes: WP_028258263.1 or WP_028258275.1

11. Dodecanoate transport via proton symport
   Dodecanoate (n-C12:0) [periplasm] + H+ [periplasm] -> Dodecanoate (n-C12:0) [cytosol] + H+ [cytosol]
   Genes: WP_028256893.1

12. D-serine transport via proton symport
   H+ [extracellular space] + D-Serine [extracellular space] <-> H+ [cytosol] + D-Serine [cytosol]
   Genes: WP_028258275.1

13. Iron (II) transport via ABC system
   ATP [cytosol] + H2O [cytosol] + Fe2+ [extracellular space] -> ADP [cytosol] + Fe2+ [cytosol] + H+ [cytosol] + Phosphate [cytosol]
   Genes: WP_028257639.1 or (WP_028257638.1 and WP_028257639.1)

14. Iron (III) transport via ABC system, EC 3.6.3.30
   ATP [cytosol] + H2O [cytosol] + Fe3+ [extracellular space] -> ADP [cytosol] + Fe3+ [cytosol] + H+ [cytosol] + Phosphate [cytosol]
   Genes: WP_028257861.1 and WP_028257989.1 and WP_028257990.1

15. Folate transport via proton simport
   H+ [extracellular space] + Folate [extracellular space] <-> H+ [cytosol] + Folate [cytosol]

16. Fumarate reversible transport via symport
   Fumarate [extracellular space] + H+ [extracellular space] <-> Fumarate [cytosol] + H+ [cytosol]
   Genes: WP_028257186.1

17. D-galactonate transport via proton symport, reversible
   D-Galactonate [extracellular space] + H+ [extracellular space] <-> D-Galactonate [cytosol] + H+ [cytosol]
   Genes: WP_028257730.1

18. L-glutamine transport via ABC system, EC 3.6.3.21
   ATP [cytosol] + H2O [cytosol] + L-Glutamine [extracellular space] -> ADP [cytosol] + L-Glutamine [cytosol] + H+ [cytosol] + Phosphate [cytosol]
   Genes: WP_028256883.1 and WP_028257425.1 and WP_028257426.1

19. L-glutamate transport via ABC system, EC 3.6.3.21
   ATP [cytosol] + H2O [cytosol] + L-Glutamate [extracellular space] -> ADP [cytosol] + L-Glutamate [cytosol] + H+ [cytosol] + Phosphate [cytosol]
   Genes: WP_028257426.1 and WP_038113284.1

20. L glutamate transport via proton symport  reversible
   L-Glutamate [extracellular space] + H+ [extracellular space] <-> L-Glutamate [cytosol] + H+ [cytosol]
   Genes: WP_028257186.1 or WP_028257957.1

21. Na+/glutamate symport
   L-Glutamate [extracellular space] + Sodium [extracellular space] -> L-Glutamate [cytosol] + Sodium [cytosol]
   Genes: WP_028257186.1 or WP_028257957.1

22. Glycerol 3 phosphate transport in via proton symport
   Glycerol 3-phosphate [extracellular space] + H+ [extracellular space] -> Glycerol 3-phosphate [cytosol] + H+ [cytosol]
   Genes: WP_028257047.1

23. Glycerol-3-phosphate : phosphate antiporter
   Phosphate [cytosol] + Glycerol 3-phosphate [extracellular space] -> Glycerol 3-phosphate [cytosol] + Phosphate [extracellular space]
   Genes: WP_028257047.1

24. Hexadecanoate transport via proton symport
   H+ [periplasm] + Hexadecanoate (n-C16:0) [periplasm] -> H+ [cytosol] + Hexadecanoate (n-C16:0) [cytosol]

25. L histidine reversible transport via proton symport
   H+ [extracellular space] + L-Histidine [extracellular space] <-> H+ [cytosol] + L-Histidine [cytosol]
   Genes: WP_028256956.1

26. Ydroxyphenylacetate transport in via proton symporter
   H+ [extracellular space] + 4-Hydroxyphenylacetate [extracellular space] <-> H+ [cytosol] + 4-Hydroxyphenylacetate [cytosol]
   Genes: WP_081658422.1

27. L isoleucine reversible transport via proton symport
   H+ [extracellular space] + L-Isoleucine [extracellular space] <-> H+ [cytosol] + L-Isoleucine [cytosol]
   Genes: WP_028258122.1

28. L leucine reversible transport via proton symport
   H+ [extracellular space] + L-Leucine [extracellular space] <-> H+ [cytosol] + L-Leucine [cytosol]
   Genes: WP_028258122.1

29. L malate reversible transport via proton symport
   H+ [extracellular space] + L-Malate [extracellular space] <-> H+ [cytosol] + L-Malate [cytosol]
   Genes: WP_028257186.1

30. Na+/malate symporter
   L-Malate [extracellular space] + Sodium [extracellular space] -> L-Malate [periplasm] + Sodium [periplasm]
   Genes: WP_028258202.1

31. L-methionine transport via ABC system
   ATP [cytosol] + H2O [cytosol] + L-Methionine [extracellular space] -> ADP [cytosol] + H+ [cytosol] + L-Methionine [cytosol] + Phosphate [cytosol]
   Genes: WP_028257204.1 and WP_028257205.1 and WP_028257206.1

32. Magnesium transport via ABC system, EC 3.6.3.2
   ATP [cytosol] + H2O [cytosol] + Magnesium [extracellular space] -> ADP [cytosol] + H+ [cytosol] + Magnesium [cytosol] + Phosphate [cytosol]
   Genes: WP_028257423.1

33. Manganese transport via ABC system, EC 3.6.3.35
   ATP [cytosol] + H2O [cytosol] + Mn2+ [extracellular space] -> ADP [cytosol] + H+ [cytosol] + Mn2+ [cytosol] + Phosphate [cytosol]
   Genes: WP_028257901.1 and WP_038113736.1 and WP_081658414.1 and WP_081658415.1

34. Nitrate transport in via proton symport
   H+ [extracellular space] + Nitrate [extracellular space] -> H+ [cytosol] + Nitrate [cytosol]
   Genes: WP_028257590.1

35. Octadecanoate transport via proton symport
   H+ [periplasm] + Octadecanoate (n-C18:0) [periplasm] -> H+ [cytosol] + Octadecanoate (n-C18:0) [cytosol]

36. Octadecenoate transport via proton symport
   H+ [periplasm] + Octadecenoate (n-C18:1) [periplasm] -> H+ [cytosol] + Octadecenoate (n-C18:1) [cytosol]

37. L phenylalanine reversible transport via proton symport
   H+ [extracellular space] + L-Phenylalanine [extracellular space] <-> H+ [cytosol] + L-Phenylalanine [cytosol]
   Genes: WP_028256956.1

38. Raffinose transport in via proton symport
   H+ [extracellular space] + Raffinose [extracellular space] -> H+ [cytosol] + Raffinose [cytosol]

39. L serine reversible transport via proton symport
   H+ [extracellular space] + L-Serine [extracellular space] <-> H+ [cytosol] + L-Serine [cytosol]
   Genes: WP_028257747.1 or WP_028258275.1

40. Succinate efflux via proton symport
   H+ [cytosol] + Succinate [cytosol] -> H+ [extracellular space] + Succinate [extracellular space]
   Genes: WP_028257826.1

41. Tartrate/succinate antiporter
   Succinate [cytosol] + L-tartrate [extracellular space] <-> L-tartrate [cytosol] + Succinate [extracellular space]
   Genes: WP_028257759.1

42. Sucrose transport via PEP:Pyr PTS
   Phosphoenolpyruvate [cytosol] + Sucrose [extracellular space] -> Pyruvate [cytosol] + Sucrose 6-phosphate [cytosol]

43. L tryptophan reversible transport via proton symport
   H+ [extracellular space] + L-Tryptophan [extracellular space] <-> H+ [cytosol] + L-Tryptophan [cytosol]
   Genes: WP_028256956.1

44. Tetradecanoate transport via proton symport
   H+ [periplasm] + Tetradecanoate (n-C14:0) [periplasm] -> H+ [cytosol] + Tetradecanoate (n-C14:0) [cytosol]
   Genes: WP_028256893.1

45. L tyrosine reversible transport via proton symport
   H+ [extracellular space] + L-Tyrosine [extracellular space] <-> H+ [cytosol] + L-Tyrosine [cytosol]
   Genes: WP_028256956.1

46. Uracil transport in via proton symport
   H+ [extracellular space] + Uracil [extracellular space] -> H+ [cytosol] + Uracil [cytosol]
   Genes: WP_028257741.1

47. Urate permease
   H+ [extracellular space] + Urate [extracellular space] <-> H+ [cytosol] + Urate [cytosol]

48. L valine reversible transport via proton symport
   H+ [extracellular space] + L-Valine [extracellular space] <-> H+ [cytosol] + L-Valine [cytosol]
   Genes: WP_028258122.1

49. Xanthine transport in via proton symport
   H+ [extracellular space] + Xanthine [extracellular space] -> H+ [cytosol] + Xanthine [cytosol]
   Genes: WP_028257178.1

50. Copper transport via ABC system, EC 3.6.3.4
   ATP [cytosol] + H2O [cytosol] + Cu2+ [extracellular space] -> ADP [cytosol] + Cu2+ [cytosol] + H+ [cytosol] + Phosphate [cytosol]

51. Copper export via ATPase, EC 3.6.3.4
   ATP [cytosol] + Cu2+ [cytosol] + H2O [cytosol] -> ADP [cytosol] + H+ [cytosol] + Phosphate [cytosol] + Cu2+ [extracellular space]
   Genes: WP_028257731.1 or WP_028258233.1

52. Nitrite transport in via proton symport, reversible
   H+ [extracellular space] + Nitrite [extracellular space] <-> H+ [cytosol] + Nitrite [cytosol]
   Genes: WP_028257590.1 or WP_028257754.1

53. Nitrate transport in via nitrite antiport
   Nitrite [cytosol] + Nitrate [extracellular space] -> Nitrate [cytosol] + Nitrite [extracellular space]
   Genes: WP_028257754.1

54. D-ribose transport via ABC system, EC 3.6.3.17
   ATP [cytosol] + H2O [cytosol] + D-Ribose [extracellular space] -> ADP [cytosol] + H+ [cytosol] + Phosphate [cytosol] + D-Ribose [cytosol]
   Genes: WP_028257911.1 and WP_028257912.1 and WP_028257913.1 and WP_028257914.1

55. D ribose transport out via ABC system
   ATP [cytosol] + H2O [cytosol] + D-Ribose [cytosol] -> ADP [cytosol] + H+ [cytosol] + Phosphate [cytosol] + D-Ribose [extracellular space]
   Genes: WP_028257911.1 and WP_028257912.1 and WP_028257913.1 and WP_028257914.1

Genes: WP_028256956.1, WP_028258067.1, WP_028257641.1, WP_071838031.1, WP_028257366.1, WP_028257367.1, WP_028257368.1, WP_028257581.1, WP_028257582.1, WP_081658400.1, WP_028257731.1, WP_028258233.1, WP_028258263.1, WP_028258275.1, WP_028256893.1, WP_028257639.1, WP_028257638.1, WP_028257861.1, WP_028257989.1, WP_028257990.1, WP_028257186.1, WP_028257730.1, WP_028256883.1, WP_028257425.1, WP_028257426.1, WP_038113284.1, WP_028257957.1, WP_028257047.1, WP_081658422.1, WP_028258122.1, WP_028258202.1, WP_028257204.1, WP_028257205.1, WP_028257206.1, WP_028257423.1, WP_028257901.1, WP_038113736.1, WP_081658414.1, WP_081658415.1, WP_028257590.1, WP_028257754.1, WP_028257911.1, WP_028257912.1, WP_028257913.1, WP_028257914.1, WP_028257747.1, WP_028257826.1, WP_028257759.1, WP_028257741.1, WP_028257178.1